One subsystem of Path2Models BMID000000140657, a genome-scale metabolic model of Aeromonas veronii (strain B565): 30 reactions and 32 genes.
The model assigns no subsystems; reactions are grouped by the KEGG pathway of their KEGG reaction, so a group may be only a fragment of its pathway. Arrows are two-way because the pipeline did not curate directions.

1. alpha-D-Glucose 1-phosphate 1,6-phosphomutase, EC 5.4.2.10, 5.4.2.2, 5.4.2.5, 5.4.2.6, 5.4.2.8
   alpha-D-glucose 6-phosphate(2-) ⇌ alpha-D-glucose 1-phosphate(2-)  (intracellular)
   Genes: B565_2659 or MetaCyc_GHKF_2744_MONOMER

2. UTP:alpha-D-glucose-1-phosphate uridylyltransferase, EC 2.7.7.9
   H(+) + diphosphate(3-) + UDP-D-glucose(2-) ⇌ H(+) + UTP (3-) + alpha-D-glucose 1-phosphate(2-)  (intracellular)
   Genes: B565_1535 or B565_3350 or MetaCyc_GHKF_1593_MONOMER or MetaCyc_GHKF_3444_MONOMER

3. UDP-glucose:alpha-D-galactose-1-phosphate uridylyltransferase, EC 2.7.7.12
   alpha-D-galactose 1-phosphate(2-) + UDP-D-glucose(2-) ⇌ alpha-D-glucose 1-phosphate(2-) + UDP-alpha-D-galactose  (intracellular)
   Genes: B565_0108 or MetaCyc_GHKF_116_MONOMER

4. UDP-glucose 4-epimerase, EC 5.1.3.2
   UDP-D-glucose(2-) ⇌ UDP-alpha-D-galactose  (intracellular)
   Genes: B565_0109 or B565_0679 or MetaCyc_GHKF_117_MONOMER or MetaCyc_GHKF_707_MONOMER

5. UTP:alpha-D-galactose-1-phosphate uridylyltransferase, EC 2.7.7.10
   H(+) + diphosphate(3-) + UDP-alpha-D-galactose ⇌ H(+) + UTP (3-) + alpha-D-galactose 1-phosphate(2-)  (intracellular)
   Genes: B565_0108 or MetaCyc_GHKF_116_MONOMER

6. ATP:D-galactose 1-phosphotransferase, EC 2.7.1.6
   H(+) + alpha-D-galactose 1-phosphate(2-) + ADP ⇌ ATP + D-galactopyranose  (intracellular)
   Genes: B565_0107

7. R03634, EC 3.2.1.22
   raffinose + D-galactopyranose ⇌ stachyose + H2O  (intracellular)
   Genes: B565_2089

8. Stachyose fructohydrolase, EC 3.2.1.26
   stachyose + H2O ⇌ beta-D-fructofuranose + manninotriose  (intracellular)
   Genes: B565_2758

9. R05549, EC 3.2.1.22
   melibiose + D-galactopyranose ⇌ manninotriose + H2O  (intracellular)
   Genes: B565_2089

10. sucrose glucohydrolase, EC 3.2.1.10, 3.2.1.20, 3.2.1.26, 3.2.1.48
   sucrose + H2O ⇌ beta-D-fructofuranose + D-glucopyranose  (intracellular)
   Genes: B565_0120

11. Raffinose fructohydrolase, EC 3.2.1.26
   H2O + raffinose ⇌ melibiose + beta-D-fructofuranose  (intracellular)
   Genes: B565_2758

12. melibiose galactohydrolase, EC 3.2.1.20, 3.2.1.22
   melibiose + H2O ⇌ D-glucopyranose + D-galactopyranose  (intracellular)
   Genes: B565_2089

13. Raffinose galactohydrolase, EC 3.2.1.22
   H2O + raffinose ⇌ sucrose + D-galactopyranose  (intracellular)
   Genes: B565_2089

14. Galactosylglycerol galactohydrolase, EC 3.2.1.22
   H2O + 3-beta-D-galactosyl-sn-glycerol ⇌ alditol + D-galactopyranose  (intracellular)
   Genes: B565_2089

15. Epimelibiose galactohydrolase, EC 3.2.1.22
   H2O + Epimelibiose ⇌ D-mannopyranose + D-galactopyranose  (intracellular)
   Genes: B565_2089

16. Melibiitol galactohydrolase, EC 3.2.1.22
   H2O + 1-O-β-D-glucopyranosyl-D-mannitol ⇌ D-glucitol + D-galactopyranose  (intracellular)
   Genes: B565_2089

17. 3-O-alpha-D-Galactosyl-1D-myo-inositol galactohydrolase, EC 3.2.1.22
   H2O + alpha-D-galactosyl-(1->3)-1D-myo-inositol ⇌ myo-inositol + D-galactopyranose  (intracellular)
   Genes: B565_2089

18. Lactose galactohydrolase, EC 3.2.1.108, 3.2.1.23
   H2O + lactose ⇌ D-galactopyranose + alpha-D-glucose  (intracellular)
   Genes: B565_0111 or B565_3867 or B565_3868

19. ATP:alpha-D-glucose 6-phosphotransferase, EC 2.7.1.1, 2.7.1.2
   H(+) + alpha-D-glucose 6-phosphate(2-) + ADP ⇌ ATP + alpha-D-glucose  (intracellular)
   Genes: B565_1092 or B565_3321

20. alpha-D-Glucose 6-phosphate phosphohydrolase, EC 3.1.3.9
   H2O + alpha-D-glucose 6-phosphate(2-) ⇌ phosphate + alpha-D-glucose  (intracellular)
   Genes: B565_1092 or B565_3321

21. Galactan galactohydrolase, EC 3.2.1.23
   H2O + galactan ⇌ galactan + D-galactopyranose  (intracellular)
   Genes: B565_0111

22. UTP:D-Tagatose 6-phosphate 1-phosphotransferase, EC 2.7.1.11
   2 H(+) + D-tagatose 1,6-bisphosphate + UDP ⇌ UTP (3-) + D-tagatofuranose 6-phosphate(2-)  (intracellular)
   Genes: B565_1833

23. ATP:D-tagatose-6-phosphate 1-phosphotransferase, EC 2.7.1.11, 2.7.1.144, 2.7.1.145, 2.7.1.56
   H(+) + D-tagatose 1,6-bisphosphate + ADP ⇌ ATP + D-tagatofuranose 6-phosphate(2-)  (intracellular)
   Genes: B565_1833

24. CTP:D-Tagatose 6-phosphate 1-phosphotransferase, EC 2.7.1.11
   2 H(+) + D-tagatose 1,6-bisphosphate + CDP ⇌ CTP(3-) + D-tagatofuranose 6-phosphate(2-)  (intracellular)
   Genes: B565_1833

25. ITP:D-Tagatose 6-phosphate 1-phosphotransferase, EC 2.7.1.11
   2 H(+) + D-tagatose 1,6-bisphosphate + IDP ⇌ ITP(3-) + D-tagatofuranose 6-phosphate(2-)  (intracellular)
   Genes: B565_1833

26. UDP-D-galactopyranose furanomutase, EC 5.4.99.9
   UDP-alpha-D-galactose ⇌ UDP-alpha-D-galactofuranose  (intracellular)

27. D-tagatose 1,6-bisphosphate D-glyceraldehyde-3-phosphate-lyase (glycerone-phosphate-forming), EC 4.1.2.40
   D-tagatose 1,6-bisphosphate ⇌ D-glyceraldehyde 3-phosphate + glycerone phosphate  (intracellular)
   Genes: B565_0786 or B565_0793 or MetaCyc_GHKF_825_MONOMER

28. Protein-N(pai)-phosphohistidine:N-Acetyl-D-galactosamine N(pai)-phosphotransferase, EC 2.7.1.69
   2 H(+) + Protein histidine + N-acetyl-D-galactosamine 6-phosphate ⇌ N-acetyl-D-galactosamine + Protein N(pi)-phospho-L-histidine  (intracellular)
   Genes: B565_0788 or B565_0789 or B565_0790 or B565_0791

29. Protein-N(pai)-phosphohistidine:D-Galactosamine N(pai)-phosphotransferase, EC 2.7.1.69
   2 H(+) + D-galactosamine 6-phosphate + Protein histidine ⇌ Protein N(pi)-phospho-L-histidine + D-Chondrosamine  (intracellular)
   Genes: B565_0788

30. N-acetyl-D-galactosamine 6-phosphate amidohydrolase, EC 3.5.1.25
   H2O + N-acetyl-D-galactosamine 6-phosphate ⇌ acetate + D-galactosamine 6-phosphate  (intracellular)
   Genes: B565_0787 or MetaCyc_GHKF_819_MONOMER or MetaCyc_GHKF_2756_MONOMER

Subsystem: Galactose metabolism